AGORA2 Escherichia coli 2749250: Aminosugar metabolism
Organism: Escherichia coli 2749250
17 reactions and 28 genes.

1. N-Acetylneuraminate lyase, EC 4.1.3.3
   N-acetylneuraminate → N-acetyl-D-mannosamine + Pyruvate  (cytosol)
   Genes: (EC2749250_RS06570 or WP_001712091.1) or (EC2749250_RS06570 or WP_001712091.1)
   Rhea 23299; KEGG R01811; MetaNetX MNXR95296

2. N-Acetyl-D-Mannosamine Kinase, EC 2.7.1.60
   N-acetyl-D-mannosamine + ATP → N-acetyl-D-mannosamine 6-phosphate(2-) + ADP + H+  (cytosol)
   Genes: EC2749250_RS06585
   Rhea 25256; KEGG R02705; MetaNetX MNXR95805

3. N-acetylmannosamine 6-phosphate epimerase, EC 5.1.3.9
   N-acetyl-D-mannosamine 6-phosphate(2-) ⇌ N-acetyl-D-glucosamine 6-phosphate(2-)  (cytosol)
   Genes: EC2749250_RS06580
   MetaNetX MNXR81674

4. Phosphoacetylglucosamine Mutase, EC 5.4.2.3
   N-acetyl-D-glucosamine 6-phosphate(2-) ⇌ N-Acetyl-D-glucosamine 1-phosphate  (cytosol)
   Genes: WP_000090635.1 or EC2749250_RS01595 or WP_001390957.1
   MetaNetX MNXR95250

5. UDP-N-Acetylglucosamine Diphosphorylase, EC 2.7.7.23
   N-Acetyl-D-glucosamine 1-phosphate + H+ + UTP → Diphosphate + UDP-N-acetyl-alpha-D-glucosamine(2-)  (cytosol)
   Genes: 1116011.3.4147_5_4.peg
   MetaNetX MNXR105033

6. UDP-N-acetylglucosamine 2-epimerase, EC 5.1.3.14
   UDP-N-acetyl-alpha-D-glucosamine(2-) ⇌ UDP-N-acetyl-D-mannosamine  (cytosol)
   Genes: EC2749250_RS04375 or WP_000866670.1
   MetaNetX MNXR55976

7. UDP-N-acetyl-D-mannosamine oxidoreductase, EC 1.1.1.336
   H2O + 2 NAD+ + UDP-N-acetyl-D-mannosamine → 3 H+ + 2 NADH + UDP-N-acetyl-D-mannosaminouronate  (cytosol)
   Genes: EC2749250_RS04370 or WP_001697246.1
   MetaNetX MNXR55975

8. UDP-N-acetyl-D-glucosamine 2-epimerase (Hydrolysis), EC 3.2.1.183, 5.1.3.14, 5.1.3.7
   H2O + UDP-N-acetyl-alpha-D-glucosamine(2-) ⇌ N-acetyl-D-mannosamine + H+ + UDP  (cytosol)
   Genes: WP_000866670.1 or EC2749250_RS04375
   KEGG R00414; MetaNetX MNXR105025

9. UDP-N-Acetylglucosamine 4-Epimerase, EC 5.1.3.7
   UDP-N-acetyl-alpha-D-glucosamine(2-) ⇌ UDP-N-acetyl-D-galactosamine(2-)  (cytosol)
   Genes: EC2749250_RS20245 or (EC2749250_RS20245 or WP_001265443.1)
   MetaNetX MNXR55978

10. UDP-N-acetylglucosamine acyltransferase, EC 2.3.1.129
   (R)-3-Hydroxytetradecanoyl-[acyl-carrier protein] + UDP-N-acetyl-alpha-D-glucosamine(2-) ⇌ acyl carrier protein + UDP-3-O-(3-hydroxytetradecanoyl)-N-acetylglucosamine  (cytosol)
   Genes: WP_000565966.1 or EC2749250_RS22955
   MetaNetX MNXR38095

11. UDP-N-acetylglucosamine 1-carboxyvinyltransferase (EC 2.5.1.7)
   Phosphoenolpyruvate + UDP-N-acetyl-alpha-D-glucosamine(2-) ⇌ phosphate + UDP-N-acetyl-3-O-(1-carboxyvinyl)-D-glucosamine  (cytosol)
   Genes: WP_001456624.1 or EC2749250_RS06715
   MetaNetX MNXR55980

12. N-Acetylglucosamine-6-Phosphate Deacetylase, EC 3.5.1.25
   N-acetyl-D-glucosamine 6-phosphate(2-) + H2O → Acetate + D-Glucosamine 6-phosphate  (cytosol)
   Genes: EC2749250_RS20580 or WP_001731501.1 or WP_000271153.1
   Rhea 22939; KEGG R02059; MetaNetX MNXR95528

13. Glucosamine-6-Phosphate Deaminase, EC 3.5.99.6
   D-Glucosamine 6-phosphate + H2O → D-Fructose 6-phosphate + Ammonium  (cytosol)
   Genes: WP_001237073.1 or EC2749250_RS20575 or WP_000766878.1
   Rhea 12175; KEGG R00765; MetaNetX MNXR99905

14. Glutamine-Fructose-6-Phosphate Transaminase, EC 2.6.1.16
   D-Fructose 6-phosphate + L-glutamine → D-Glucosamine 6-phosphate + L-glutamate  (cytosol)
   Genes: 1116011.3.4146.peg
   MetaNetX MNXR100107

15. Hexosaminidase, EC 3.2.1.52
   N,N-diacetylchitobiose + H2O ⇌ 2 N-acetyl-D-glucosamine  (cytosol)
   Genes: WP_000529331.1
   MetaNetX MNXR5635

16. UDPglucosamine 4-epimerase
   UDP-glucosamine ⇌ UDP-galactosamine  (cytosol)
   Genes: EC2749250_RS20245 or WP_001265443.1

17. Hexokinase (D-Glucosamine:ATP), EC 2.7.1.1, 2.7.1.8
   ATP + D-Glucosamine → ADP + D-Glucosamine 6-phosphate + H+  (cytosol)
   Genes: EC2749250_RS12165 or WP_001208134.1
   Rhea 10951; KEGG R01961; MetaNetX MNXR100613